EMBL GEMs Gordonibacter massiliensis Marseille P2775: Fatty Acid Metabolism
Organism: Gordonibacter massiliensis Marseille P2775
3 reactions.
The model file names no subsystems; reactions are grouped by the subsystem or pathway that their identifiers have in BiGG, VMH, KEGG or MetaCyc, so a group may be only a fragment of its pathway.

1. Fatty acid oxidation (tetradecanoate) (FAO1)
   ATP + 7 CoA + 6 FAD + 6 H2O + 6 NAD+ + Tetradecanoate (n-C14:0) -> 7 Acetyl-CoA + AMP + 6 FADH2 + 6 H+ + 6 NADH + Diphosphate  (cytosol)

2. FAO10
   ATP + 9 CoA + 7 FAD + 8 H2O + 8 NAD+ + Octadecenoate (n-C18:1) -> 9 Acetyl-CoA + AMP + 7 FADH2 + 8 H+ + 8 NADH + Diphosphate  (cytosol)

3. PLIPA1E160, EC 3.1.1.32
   H2O + Phosphatidylethanolamine (dihexadecanoyl, n-C16:0) -> 2-Acyl-sn-glycero-3-phosphoethanolamine (n-C16:0) + H+ + Hexadecanoate (n-C16:0)  (cytosol)